mitomodels (opencobra/cobratoolbox): Valine, leucine, and isoleucine metabolism
Organism: Homo sapiens
35 reactions and 36 genes.

- 2-methyl-3-oxopropanoate + L-glutamate(1-) ⇌ 2-Oxoglutarate + (S)-3-aminoisobutyric acid in the mitochondrion. L-3-aminoisobutyrate transaminase, mitochondrial (EC 2.6.19.4), encoded by (ABAT) or (ABAT).
- 2-Oxoglutarate + L-isoleucine ⇌ L-glutamate(1-) + 3-methyl-2-oxopentanoate in the mitochondrion. isoleucine transaminase, mitochondrial (EC 2.6.1.42), encoded by BCAT2. PMID 6933702, 9165094.
- CoA + NAD+ + 3-methyl-2-oxopentanoate → CO2 + NADH + 2-methylbutanoyl-CoA(4-) in the mitochondrion. 2-oxoisovalerate dehydrogenase (acylating; 3-methyl-2-oxopentanoate), mitochondrial (EC 1.8.1.4), encoded by (DBT) and (BCKDHB and BCKDHA) and (DLD) or (DBT) and (DLD) and (BCKDHB and BCKDHA). PMID 1429740, 2914958.
- 2-methylbutanoyl-CoA(4-) + FAD → 2-methylcrotonoyl-CoA(4-) + FADH2 in the mitochondrion. acyl-CoA dehydrogenase (2-methylbutanoyl-CoA), mitochondrial (EC 1.3.99.12), encoded by (ACADSB) or (ACADM). PMID 11013134.
- H2O + 2-methylcrotonoyl-CoA(4-) ⇌ (2S,3S)-3-hydroxy-2-methylbutanoyl-CoA(4-) in the mitochondrion. 2-Methylprop-2-enoyl-CoA (2-Methylbut-2-enoyl-CoA), mitochondrial (EC 4.2.1.17), encoded by (ECHS1) or (HADHA) and (HADHB). PMID 9073515. MM. based on assigned short chain enoyl-CoA hydratase activity
- NAD+ + (2S,3S)-3-hydroxy-2-methylbutanoyl-CoA(4-) ⇌ H+ + NADH + 2-methylacetoacetyl-CoA(4-) in the mitochondrion. 3-hydroxyacyl-CoA dehydrogenase (2-Methylacetoacetyl-CoA), mitochondrial (EC 1.1.1.35), encoded by (HSD17B10) or (EHHADH) or (HADH). PMID 12872843. MM. inborn deficiency enzyme causes accumulation of substrate 3-hydroxy-2-methylbutyric acid
- CoA + 2-methylacetoacetyl-CoA(4-) ⇌ Acetyl-CoA + Propanoyl-CoA in the mitochondrion. acetyl-CoA C-acetyltransferase, mitochondrial (EC 2.3.1.9), encoded by (ACAT1) or (HADHB) or (ACAA2). PMID 676035. MM. 2-Methyl-3-acetoacetyl-CoA excreted into urine for patients with disease deficiency
- Propanoyl-CoA + ATP + Bicarbonate → H+ + ADP + phosphate + (S)-methylmalonyl-CoA(5-) in the mitochondrion. Propionyl-CoA carboxylase, mitochondrial (EC 6.4.1.3), encoded by PCCB and PCCA. PMID 3460076, 8188292.
- H+ + (S)-methylmalonyl-CoA(5-) → CO2 + Propanoyl-CoA in the mitochondrion. Methylmalonyl-CoA decarboxylase, mitochondrial (EC 4.1.1.9), encoded by MLYCD. PMID 12123667, 12955715. JLR mitochondrial isoform - NCD
- (R)-methylmalonyl-CoA(5-) ⇌ (S)-methylmalonyl-CoA(5-) in the mitochondrion. methylmalonyl-CoA epimerase/racemase (EC 5.1.99.1), encoded by MCEE. PMID 11481338.
- H2O + (S)-methylmalonyl-CoA(5-) ⇌ H+ + CoA + Methylmalonate in the mitochondrion. (S)-Methylmalonyl-CoA hydrolase Propanoate metabolism EC:3.1.2.17, no gene assigned. PMID 3071714, 6885824.
- H2O + NAD+ + 2-methyl-3-oxopropanoate ⇌ 2 H+ + NADH + Methylmalonate in the mitochondrion. (S)-Methylmalonate semialdehyde:NAD+ oxidoreductase Valine, leucine and isoleucine degradation EC:1.2.1.3, encoded by ALDH3A2 or ALDH2 or ALDH1B1 or ALDH9A1 or ALDH7A1. PMID 10947204, 10989432, 1527093, 16683190, 8120000, 8155713, 8634152, 9787093.
- 2-methylbutanoyl-CoA(4-) + ubiquinone-10 ⇌ 2-methylcrotonoyl-CoA(4-) + Ubiquinol-10 in the mitochondrion. (S)-2-methylbutanoyl-CoA:acceptor 2,3-oxidoreductase Valine, leucine and isoleucine degradation EC:1.3.99.12, encoded by (ACADM or ACADS) and ACADSB. PMID 6401712.
- ATP + Bicarbonate + 2-methylcrotonoyl-CoA(4-) ⇌ H+ + ADP + phosphate + 2-methylglutaconyl-CoA in the mitochondrion. RE2453 (EC 6.4.1.4), encoded by (MCCC1) or (MCCC2). PMID 7059658.
- H2O + 2-methylglutaconyl-CoA ⇌ H+ + CoA + 2-methylglutaconic acid in the mitochondrion. RE2454 (EC 6.4.1.4), encoded by (MCCC1) or (MCCC2). PMID 7059658.
- 2-Oxoglutarate + L-leucine ⇌ L-glutamate(1-) + 4-methyl-2-oxopentanoate in the mitochondrion. leucine transaminase, mitochondrial (EC 2.6.1.6), encoded by BCAT2. PMID 6933702, 9165094.
- CoA + NAD+ + 4-methyl-2-oxopentanoate → CO2 + NADH + Isovaleryl-CoA in the mitochondrion. 2-oxoisovalerate dehydrogenase (acylating; 4-methyl-2-oxopentaoate), mitochondrial (EC 1.8.1.4), encoded by (DBT) and (BCKDHB and BCKDHA) and (DLD) or (DBT) and (DLD) and (BCKDHB and BCKDHA). PMID 1429740, 2914958.
- FAD + Isovaleryl-CoA → FADH2 + 3-methylbut-2-enoyl-CoA(4-) in the mitochondrion. acyl-CoA dehydrogenase (isovaleryl-CoA), mitochondrial (EC 1.3.99.10), encoded by IVD. PMID 9214289.
- ATP + Bicarbonate + 3-methylbut-2-enoyl-CoA(4-) ⇌ H+ + ADP + phosphate + trans-3-methylglutaconyl-CoA(5-) in the mitochondrion. methylcrotonoyl-CoA carboxylase, mitochondrial (EC 6.4.1.4), encoded by MCCC1 and MCCC2. PMID 11181649, 11406611.
- H2O + trans-3-methylglutaconyl-CoA(5-) ⇌ Hydroxymethylglutaryl-CoA in the mitochondrion. methylglutaconyl-CoA hydratase (reversible), mitochondrial (EC 4.2.1.18), encoded by AUH. PMID 12434311, 3082934.
- Isovaleryl-CoA + ubiquinone-10 ⇌ 3-methylbut-2-enoyl-CoA(4-) + Ubiquinol-10 in the mitochondrion. 3-Methylbutanoyl-CoA:(acceptor) 2,3-oxidoreductase Valine, leucine and isoleucine degradation EC:1.3.99.10, encoded by ACADM or IVD. PMID 3597357, 9214289.
- 2-Oxoglutarate + L-valine ⇌ L-glutamate(1-) + 3-methyl-2-oxobutanoate in the mitochondrion. valine transaminase, mitochondiral (EC 2.6.1.42), encoded by BCAT2. PMID 6933702, 9165094.
- CoA + NAD+ + 3-methyl-2-oxobutanoate → CO2 + NADH + isobutyryl-CoA(4-) in the mitochondrion. 2-oxoisovalerate dehydrogenase (acylating; 3-methyl-2-oxobutanoate), mitochondrial (EC 1.8.1.4), encoded by (DBT) and (BCKDHB and BCKDHA) and (DLD) or (DBT) and (DLD) and (BCKDHB and BCKDHA). PMID 1429740, 2914958.
- FAD + isobutyryl-CoA(4-) → FADH2 + 2-Methylprop-2-enoyl-CoA in the mitochondrion. acyl-CoA dehydrogenase (isobutyryl-CoA), mitochondrial (EC 1.3.99.12), encoded by (ACADM) or (ACAD8). PMID 11013134.
- H2O + 2-Methylprop-2-enoyl-CoA ⇌ (S)-3-Hydroxyisobutyryl-CoA in the mitochondrion. 3-hydroxyacyl-CoA dehydratase (3-hydroxyisobutyryl-CoA) (mitochondria) (EC 4.2.1.17), encoded by (ECHS1) or (HADHA) and (HADHB). PMID 9073515. MM. based on assigned short chain enoyl-CoA hydratase activity
- H2O + (S)-3-Hydroxyisobutyryl-CoA → H+ + CoA + 3-hydroxy-2-methylpropanoate in the mitochondrion. 3-hydroxyisobutyryl-CoA hydrolase, mitochondrial (EC 3.1.2.4), no gene assigned. PMID 8824301.
- NAD+ + 3-hydroxy-2-methylpropanoate ⇌ H+ + NADH + 2-methyl-3-oxopropanoate in the mitochondrion. 3-hydroxyisobutyrate dehydrogenase, mitochondrial (EC 1.1.1.31), encoded by HIBADH. PMID 7527207.
- CoA + NAD+ + 2-methyl-3-oxopropanoate → CO2 + NADH + Propanoyl-CoA in the mitochondrion. methylmalonate-semialdehyde dehydrogenase (EC 1.2.1.27), encoded by ALDH6A1. PMID 10947204, 1527093. TV Also converts propanal to propanoyl-CoA
- CoA + NAD+ + 2-methyl-3-oxopropanoate → H+ + NADH + (R)-methylmalonyl-CoA(5-) in the mitochondrion. malonate-semialdehyde dehydrogenase (acetylating), mitochondrial (EC 1.2.1.18), no gene assigned. PMID 1527093. MM. biochemical activity measured in rat, sequence similarity found in human
- (R)-methylmalonyl-CoA(5-) ⇌ Succinyl-CoA in the mitochondrion. methylmalonyl-CoA mutase (EC 5.4.99.2), encoded by MMUT. PMID 8990001.
- acetoacetate + Succinyl-CoA → Acetoacetyl-CoA + Succinate in the mitochondrion. 3-oxoacid CoA-transferase (EC 2.8.3.5), encoded by (OXCT1) or (OXCT2). PMID 10964512, 11756565.
- H2O + 2-Methylprop-2-enoyl-CoA → 3-hydroxy-2-methylpropanoyl-CoA(4-) in the mitochondrion. (S)-3-Hydroxyisobutyryl-CoA hydro-lyase Valine, leucine and isoleucine degradation EC:4.2.1.17, encoded by HADHA and EHHADH and ECHS1. PMID 10671535, 12467702.
- isobutyryl-CoA(4-) + ubiquinone-10 → 2-Methylprop-2-enoyl-CoA + Ubiquinol-10 in the mitochondrion. 2-Methylpropanoyl-CoA:oxygen 2,3-oxidoreductase Valine, leucine and isoleucine degradation EC:1.3.99.2, encoded by ACADS. PMID 12855692, 3597357, 6401712, 6874697.
- isobutyryl-CoA(4-) + dihydrolipoamide ⇌ CoA + S-(2-Methylpropanoyl)-dihydrolipoamide in the mitochondrion. RE3326, encoded by BCKDHB. PMID 2699399, 9665099.
- CoA + S-(2-Methylpropanoyl)-dihydrolipoamide → isobutyryl-CoA(4-) + dihydrolipoamide in the mitochondrion. 2-methylpropanoyl-CoA:enzyme N6-(dihydrolipoyl)lysine S-(2-methylpropanoyl)transferase Valine, leucine and isoleucine degradation EC:2.3.1.168, encoded by DBT. PMID 10966480, 1429740, 1943690, 7963542.

Genes: ABAT, ACAT1, HADHB, ACAA2, ACADSB, ACADM, IVD, ACAD8, ECHS1, HADHA, HSD17B10, EHHADH, HADH, HIBADH, BCAT2, MCCC1, MCCC2, AUH, MLYCD, MCEE, MMUT, ALDH6A1, OXCT1, OXCT2, DBT, BCKDHB, BCKDHA, DLD, PCCB, PCCA, ACADS, ALDH3A2, ALDH2, ALDH1B1, ALDH9A1, ALDH7A1